Cardiolipin Biosynthesis CL(a-13:0/i-13:0/i-16:0/i-12:0) (SMP0045762, PW046668)

Organism: Homo sapiens
Category: Disease

Reactions and transport
1. NADH + Dihydroxyacetone phosphate + Hydrogen Ion => NAD + Glycerol 3-phosphate; catalysed by Glycerol-3-phosphate dehydrogenase [NAD(+)], cytoplasmic (GPD1)
2. Anteisotridecanoyl-CoA + Glycerol 3-phosphate => Coenzyme A + LPA(a-13:0/0:0); catalysed by Glycerol-3-phosphate acyltransferase 1, mitochondrial (GPAM)
3. LPA(a-13:0/0:0) + Isotridecanoyl-CoA => Coenzyme A + PA(a-13:0/i-13:0); catalysed by 1-acyl-sn-glycerol-3-phosphate acyltransferase epsilon (AGPAT5)
4. Cytidine triphosphate + PA(a-13:0/i-13:0) => CDP-DG(a-13:0/i-13:0) + Pyrophosphate; catalysed by Phosphatidate cytidylyltransferase 2 (CDS2); EC 2.7.7.41
5. CDP-DG(a-13:0/i-13:0) + Glycerol 3-phosphate => Cytidine monophosphate + PGP(a-13:0/i-13:0); catalysed by CDP-diacylglycerol--glycerol-3-phosphate 3-phosphatidyltransferase, mitochondrial (PGS1); EC 2.7.8.5
6. PGP(a-13:0/i-13:0) + Water => PG(a-13:0/i-13:0) + Phosphate; catalysed by Phosphatidylglycerophosphatase and protein-tyrosine phosphatase 1 (PTPMT1)
7. CDP-DG(i-16:0/i-12:0) + PG(a-13:0/i-13:0) => Cytidine monophosphate + CL(a-13:0/i-13:0/i-16:0/i-12:0); catalysed by Cardiolipin synthase (CRLS1)

Linked pathways
Glycolysis via Dihydroxyacetone phosphate

Proteins
Phosphatidate cytidylyltransferase 2 (CDS2, O95674); Cardiolipin synthase (CRLS1, Q9UJA2); CDP-diacylglycerol--glycerol-3-phosphate 3-phosphatidyltransferase, mitochondrial (PGS1, Q32NB8); Glycerol-3-phosphate acyltransferase 1, mitochondrial (GPAM, Q9HCL2); Glycerol-3-phosphate dehydrogenase [NAD(+)], cytoplasmic (GPD1, P21695); Phosphatidylglycerophosphatase and protein-tyrosine phosphatase 1 (PTPMT1, Q8WUK0); 1-acyl-sn-glycerol-3-phosphate acyltransferase epsilon (AGPAT5, Q9NUQ2)

Metabolites
Anteisotridecanoyl-CoA; CDP-DG(a-13:0/i-13:0); CDP-DG(i-16:0/i-12:0); CL(a-13:0/i-13:0/i-16:0/i-12:0); Coenzyme A; Cytidine monophosphate; Cytidine triphosphate; Dihydroxyacetone phosphate; Glycerol 3-phosphate; Hydrogen Ion; Isotridecanoyl-CoA; LPA(a-13:0/0:0); NAD; NADH; PA(a-13:0/i-13:0); PG(a-13:0/i-13:0); PGP(a-13:0/i-13:0); Phosphate; Pyrophosphate; Water

Summary
Cardiolipin (CL) is an important component of the inner mitochondrial membrane where it constitutes about 20% of the total lipid composition. It is essential for the optimal function of numerous enzymes that are involved in mitochondrial energy metabolism. (Wikipedia) Cardiolipin biosynthesis occurs mainly in the mitochondria, but there also exists an alternative synthesis route for CDP-diacylglycerol that takes place in the endoplasmic reticulum. This second route may supplement this pathway. All membrane-localized enzymes are coloured dark green in the image. First, dihydroxyacetone phosphate (or glycerone phosphate) from glycolysis is used by the cytosolic enzyme glycerol-3-phosphate dehydrogenase [NAD(+)] to synthesize sn-glycerol 3-phosphate. Second, the mitochondrial outer membrane enzyme glycerol-3-phosphate acyltransferase esterifies an acyl-group to the sn-1 position of sn-glycerol 3-phosphate to form 1-acyl-sn-glycerol 3-phosphate (lysophosphatidic acid or LPA). Third, the enzyme 1-acyl-sn-glycerol-3-phosphate acyltransferase converts LPA into phosphatidic acid (PA or 1,2-diacyl-sn-glycerol 3-phosphate) by esterifying an acyl-group to the sn-2 position of the glycerol backbone. PA is then transferred to the inner mitochondrial membrane to continue cardiolipin synthesis. Fourth, magnesium-dependent phosphatidate cytidylyltransferase catalyzes the conversion of PA into CDP-diacylglycerol. Fifth, CDP-diacylglycerol--glycerol-3-phosphate 3-phosphatidyltransferase synthesizes phosphatidylglycerophosphate (PGP). Sixth, phosphatidylglycerophosphatase and protein-tyrosine phosphatase dephosphorylates PGP to form phosphatidylglycerol (PG). Last, cardiolipin synthase catalyzes the synthesis of cardiolipin by transferring a phosphatidyl group from a second CDP-diacylglycerol to PG. It requires a divalent metal cation cofactor. Newly synthesized cardiolipins undergo remodeling, a process carried out by the enzyme tafazzin. A mutated tafazzin gene disrupts this post-synthetic remodeling and causes Barth syndrome (BTHS), an X-linked human disease (PMID: 16973164). BTHS patients seem to lack acyl specificity and consequently, many potential cardiolipin species can exist (PMID: 16226238).

References
PMID 16678169, PMID 21173190, PMID 22409430, PMID 18238778, PMID 16460752, PMID 24549054, PMID 7772607, PMID 14702039, PMID 17974005